Membrane Lipid Metabolism in an organism or community that the file does not name
Subsystem of SRR9220275.asm1 (Gibbons-Lab/2021_microbiome_course_data), a genome-scale metabolic model of an organism or community that the file does not name. It holds 26 reactions and 12 genes.
The model file names no subsystems; reactions are grouped by the subsystem or pathway that their identifiers have in BiGG, VMH, KEGG or MetaCyc, so a group may be only a fragment of its pathway.

1. Acetyl-CoA acyltransferase (hexadecanoyl-CoA), (r)
   3-Oxooctadecanoyl-CoA + CoA <-> Acetyl-CoA + Palmitoyl-CoA (n-C16:0CoA)  (cytosol)
   Genes: k141_79_138 or k141_79_41

2. Acetyl-CoA C-acetyltransferase, EC 2.3.1.9
   2 Acetyl-CoA <-> Acetoacetyl-CoA + CoA  (cytosol)
   Genes: k141_79_138 or k141_79_41

3. 3-hydroxyacyl-CoA dehydrogenase (acetoacetyl-CoA), EC 1.1.1.35
   Acetoacetyl-CoA + H+ + NADH <-> (S)-3-Hydroxybutanoyl-CoA + NAD+  (cytosol)
   Genes: k141_62_55

4. 3-hydroxyacyl-CoA dehydratase (3-hydroxybutanoyl-CoA), EC 4.2.1.150, 4.2.1.17, 4.2.1.55
   (S)-3-Hydroxybutanoyl-CoA <-> Crotonoyl-CoA + H2O  (cytosol)
   Genes: k141_83_132

5. Acetyl-CoA C-acyltransferase (butanoyl-CoA) (r), EC 2.3.1.16, 2.3.1.9
   Acetyl-CoA + Butanoyl-CoA <-> 3-Oxohexanoyl-CoA + CoA  (cytosol)
   Genes: k141_79_138 or k141_79_41

6. Acetyl-CoA C-acyltransferase (hexanoyl-CoA) (r), EC 2.3.1.9
   Acetyl-CoA + Hexanoyl-CoA (n-C6:0CoA) <-> 3-Oxooctanoyl-CoA + CoA  (cytosol)
   Genes: k141_79_138 or k141_79_41

7. Acetyl-CoA C-acyltransferase (octanoyl-CoA) (r), EC 2.3.1.16, 2.3.1.9
   Acetyl-CoA + Octanoyl-CoA (n-C8:0CoA) <-> 3-Oxodecanoyl-CoA + CoA  (cytosol)
   Genes: k141_79_138 or k141_79_41

8. Acetyl-CoA C-acyltransferase (decanoyl-CoA) (r), EC 2.3.1.9
   Acetyl-CoA + Decanoyl-CoA (n-C10:0CoA) <-> 3-Oxododecanoyl-CoA + CoA  (cytosol)
   Genes: k141_79_138 or k141_79_41

9. Acetyl-CoA C-acyltransferase (dodecanoyl-CoA) (r), EC 2.3.1.16, 2.3.1.9
   Acetyl-CoA + Dodecanoyl-CoA (n-C12:0CoA) <-> 3-Oxotetradecanoyl-CoA + CoA  (cytosol)
   Genes: k141_79_138 or k141_79_41

10. 3-hydroxyacyl-CoA dehydrogenase (3-oxotetradecanoyl-CoA), EC 1.1.1.211, 1.1.1.35
   3-Oxotetradecanoyl-CoA + H+ + NADH <-> (S)-3-Hydroxytetradecanoyl-CoA + NAD+  (cytosol)

11. 3-hydroxyacyl-CoA dehydratase (3-hydroxytetradecanoyl-CoA), EC 4.2.1.17, 4.2.1.74
   (S)-3-Hydroxytetradecanoyl-CoA <-> H2O + Trans-Tetradec-2-enoyl-CoA  (cytosol)
   Genes: k141_83_132

12. 3-cis-2-trans-enoyl-CoA isomerase, EC 5.3.3.8
   Tetradecenoyl-CoA (n-C14:1CoA) <-> Trans-Tetradec-2-enoyl-CoA  (cytosol)
   Genes: k141_83_132

13. Acetyl-CoA C-acyltransferase (tetradecanoyl-CoA) (r), EC 2.3.1.155, 2.3.1.16, 2.3.1.9
   Acetyl-CoA + Tetradecanoyl-CoA (n-C14:0CoA) <-> 3-Oxohexadecanoyl-CoA + CoA  (cytosol)
   Genes: k141_79_138 or k141_79_41

14. Acetyl-CoA carboxylase, EC 6.4.1.2
   Acetyl-CoA + ATP + Bicarbonate -> ADP + H+ + Malonyl CoA + Phosphate  (cytosol)
   Genes: k141_39_110 or k141_39_111 or k141_39_112 or k141_39_114 or k141_51_31 or (k141_39_110 and k141_39_112) or (k141_39_111 and k141_39_112) or (k141_39_112 and k141_39_114) or (k141_39_110 and k141_39_111 and k141_39_112 and k141_39_114) or (k141_39_110 and k141_39_111 and k141_39_112 and k141_39_114 and k141_68_39)

15. Malonyl-CoA-ACP transacylase, EC 2.3.1.-, 2.3.1.0, 2.3.1.39, 2.3.1.85, 2.3.1.86
   Acyl carrier protein + Malonyl CoA <-> CoA + Malonyl-[acyl-carrier protein]  (cytosol)
   Genes: k141_38_15 or k141_39_117 or (k141_38_15 and k141_39_117)

16. Acetyl-CoA C-acyltransferase (3-oxovaleryl-CoA)
   Acetyl-CoA + Propanoyl-CoA <-> 3-Ocopentanoyl-CoA + CoA  (cytosol)
   Genes: k141_79_138 or k141_79_41

17. 3-hydroxyacyl-CoA dehydrogenase (3-hydroxyacyl-CoA dehydrogenase (3-oxovaleryl-CoA))
   3-Ocopentanoyl-CoA + H+ + NADH <-> 3-Hydroxypentoyl-CoA + NAD+  (cytosol)

18. 3-hydroxyacyl-CoA dehydratase (3-hydroxypentanoyl-CoA)
   3-Hydroxypentoyl-CoA <-> H2O + Pent-2-enoyl-CoA  (cytosol)
   Genes: k141_83_132

19. 3-cis-2-trans-enoyl-CoA isomerase, EC 5.3.3.8
   Hexadecenoyl-CoA (n-C16:1CoA) <-> Trans-Hexadec-2-enoyl-CoA  (cytosol)
   Genes: k141_83_132

20. 3-hydroxyacyl-CoA dehydratase (3-hydroxyhexadecanoyl-CoA), EC 4.2.1.17, 4.2.1.74
   (S)-3-Hydroxyhexadecanoyl-CoA <-> H2O + Trans-Hexadec-2-enoyl-CoA  (cytosol)
   Genes: k141_83_132

21. 3-cis-2-trans-enoyl-CoA isomerase, EC 5.3.3.8
   Octadecenoyl-CoA (n-C18:1CoA) <-> Trans-Octadec-2-enoyl-CoA  (cytosol)
   Genes: k141_83_132

22. 3-hydroxyacyl-CoA dehydratase (3-hydroxyoctadecanoyl-CoA), EC 4.2.1.134, 4.2.1.17
   (S)-3-Hydroxyoctadecanoyl-CoA <-> H2O + Trans-Octadec-2-enoyl-CoA  (cytosol)
   Genes: k141_83_132

23. 3-hydroxyacyl-CoA dehydratase (3-hydroxyhexanoyl-CoA), EC 4.2.1.17, 4.2.1.74
   (S)-3-Hydroxyhexanoyl-CoA <-> H2O + Trans-Hex-2-enoyl-CoA  (cytosol)
   Genes: k141_83_132

24. 3-hydroxyacyl-CoA dehydratase (3-hydroxyoctanoyl-CoA), EC 4.2.1.17, 4.2.1.74
   (S)-3-Hydroxyoctanoyl-CoA <-> H2O + Trans-Oct-2-enoyl-CoA  (cytosol)
   Genes: k141_83_132

25. 3-hydroxyacyl-CoA dehydratase (3-hydroxydecanoyl-CoA), EC 4.2.1.17, 4.2.1.74
   (S)-3-Hydroxydecanoyl-CoA <-> Trans-Dec-2-enoyl-CoA + H2O  (cytosol)
   Genes: k141_83_132

26. 3-hydroxyacyl-CoA dehydratase (3-hydroxydodecanoyl-CoA), EC 4.2.1.17, 4.2.1.74
   (S)-3-Hydroxydodecanoyl-CoA <-> Trans-Dodec-2-enoyl-CoA + H2O  (cytosol)
   Genes: k141_83_132

Genes: k141_79_138, k141_79_41, k141_39_110, k141_39_111, k141_39_112, k141_39_114, k141_51_31, k141_68_39, k141_83_132, k141_62_55, k141_38_15, k141_39_117